One subsystem of 262209.27 (emmamglass/ProbioticsAndWomensHealth), a genome-scale metabolic model of Janibacter melonis: 5 reactions and 2 genes.
The model file names no subsystems; reactions are grouped by the subsystem or pathway that their identifiers have in BiGG, VMH, KEGG or MetaCyc, so a group may be only a fragment of its pathway.
Gene identifiers with a prefix, such as moc:BB934_42075, appear to be sequence matches in KEGG and can belong to other species.

reaction | equation | compartment | EC | gene rule | PMID
anthracene,NADH:oxygen oxidoreductase (1,2-hydroxylating) | Anthracene + NADH + O2 + H+ -> cis-1,2-Anthracenediol + NAD | cytosol | 1.14.12.12 | moc:BB934_42075 | -
R09159 | Benzpyrene + NADH + O2 + H+ -> Benzo[a]pyrene-cis-9,10-dihydrodiol + NAD | cytosol | 1.14.12.12 | moc:BB934_42075 | -
rxn11655 | Fluorene + NADH + O2 + H+ -> (+)-(1R,2S)-cis-3,4-Dihydroxy-3,4-dihyd + NAD | cytosol | 1.14.12.12 | moc:BB934_42075 | -
Fluorene,Nadh:Oxygen Oxidoreductase | NADH + O2 + H+ + Fluorene -> 9-Fluorenol + H2O + NAD | cytosol | 1.14.-.-, 1.14.12.-, 1.14.12.12 | moc:BB934_42075 | -
1-Hydroxy-2-Naphthoate,Nadh:Oxygen Oxidoreductase (2-Hydroxylating, Decarboxylating) | 1-Hydroxy-2-naphthoate + NADH + O2 + 2 H+ -> 1,2-Naphthalenediol + H2O + NAD + CO2 | cytosol | 1.14.13.1, 1.14.13.135 | jme:EEW87_000020 | -

Genes: moc:BB934_42075, jme:EEW87_000020

Subsystem: Polycyclic aromatic hydrocarbon degradation